Unassigned in Helicobacter pylori R056a
Subsystem of AGORA2 Helicobacter pylori R056a, a genome-scale metabolic model of Helicobacter pylori R056a, version 2.01. It holds 4 reactions and 3 genes.
Reactions are grouped by the subsystem they have in other AGORA2 strains.

- ATP + H+ + Propionate → Propinol adenylate + Diphosphate in the cytoplasm. Propanoate:CoA ligase (AMP-forming) irreversible, encoded by WP_001175423.1 or OUS_RS05660.
- Propinol adenylate + CoA ⇌ AMP + H+ + Propanoyl-CoA in the cytoplasm. Propinol Adenylate:Coa Ligase (AMP-Forming) Ec:6.2.1.17 Ec:6.2.1.1, encoded by OUS_RS05660 or WP_001175423.1.
- Isocitrate + NADP+ ⇌ oxalatosuccinate(3-) + H+ + NADPH in the cytoplasm. Isocitrate:NADP+ Oxidoreductase (Decarboxylating) Ec:1.1.1.42, encoded by OUS_RS03880.
- oxalatosuccinate(3-) + H+ → 2-Oxoglutarate + CO2 in the cytoplasm. Oxalosuccinate:NADP+ Oxidoreductase (Decarboxylating) Ec:1.1.1.42, encoded by OUS_RS03880.